AGORA2 Enterococcus faecalis B2202: Methionine and cysteine metabolism
Organism: Enterococcus faecalis B2202
11 reactions and 16 genes.

reaction | equation | compartment | EC | gene rule | PMID
AHCYSNS_r: S-adenosylhomocysteine nucleosidase reversible | S-Adenosyl-L-homocysteine + H2O <=> Adenine + S-Ribosyl-L-homocysteine | cytosol | 3.2.2.9 | SOA_RS17390 and SOA_RS17390 | -
RHCCE: S-ribosylhomocysteine cleavage enzyme | S-Ribosyl-L-homocysteine => 4,5-dihydroxy-2,3-pentanedione + L-homocysteine | cytosol | 4.4.1.21 | SOA_RS10590 | -
CYSTS: Cystathionine Beta-Synthase | L-homocysteine + L-serine => L-cystathionine + H2O | cytosol | 4.2.1.22 | 1157384.3.1523_5.peg or 1157384.3.279_8.peg | -
CYSTGL: Cystathionine G-Lyase | L-cystathionine + H2O => 2-Oxobutanoate + L-cysteine + Ammonium | cytosol | 4.4.1.1 | SOA_RS06180 | -
CYSDS: Cysteine Desulfhydrase | L-cysteine + H2O => Hydrogen sulfide + Ammonium + Pyruvate | cytosol | 4.4.1.1 | SOA_RS06180 or (SOA_RS20570 or SOA_RS18350) | -
CYSS: cysteine synthase | O-Acetyl-L-serine + Hydrogen sulfide => Acetate + L-cysteine + H+ | cytosol | 2.5.1.47 | 1157384.3.1523_5.peg or 1157384.3.279_8.peg | -
CYSS3r: cysteine synthase (Thiosulfate) | O-Acetyl-L-serine + Reduced thioredoxin + thiosulfate(2-) <=> Acetate + L-cysteine + H+ + Sulfite + Oxidized thioredoxin | cytosol | 2.5.1.47 | SOA_RS12540 | -
METSOXR1r: L-methionine-S-oxide reductase, reversible | L-Methionine Sulfoxide + Reduced thioredoxin <=> H2O + L-methionine + Oxidized thioredoxin | cytosol | 1.8.4.13, 1.8.4.14 | SOA_RS12995 | -
METAT: Methionine Adenosyltransferase | ATP + H2O + L-methionine => S-Adenosyl-L-methionine + phosphate + Diphosphate | cytosol | 2.5.1.6 | SOA_RS08620 | -
SERATi: Serine acetyltransferase (EC 2.3.1.30) | Acetyl-CoA + L-serine => O-Acetyl-L-serine + CoA | cytosol | 2.3.1.30 | 1157384.3.1091_3.peg or 1157384.3.86_1.peg | -
r0060: L-Serine Ammonia-Lyase Ec:4.3.1.17 | L-serine => Ammonium + Pyruvate | cytosol | 4.3.1.17 | (SOA_RS17505 or SOA_RS04695) and (SOA_RS04700 or SOA_RS17510) | -